One subsystem of 1496.17315.PATRIC.KEGGprot.bhi (csbl/cdifficile_diet_interactions), a genome-scale metabolic model of an organism or community that the file does not name: 23 reactions and 46 genes.
The model file names no subsystems; reactions are grouped by the subsystem or pathway that their identifiers have in BiGG, VMH, KEGG or MetaCyc, so a group may be only a fragment of its pathway.
Gene identifiers with a prefix, such as crs:FQB35_12790, appear to be sequence matches in KEGG and can belong to other species.

1. Creatinine amidohydrolase, EC 3.5.2.10
   Creatinine + H2O ⇌ Creatine  (cytosol)
   Genes: crs:FQB35_12790

2. 5-Aminopentanoate:lipoate oxidoreductase (cyclizing), EC 1.21.4.1
   5-Aminopentanoate + (R)-Lipoic acid ⇌ Dihydrolipoate + D-Proline  (cytosol)
   Genes: cdf:CD630_32440 or toc:Toce_1679 or toc:Toce_1683 or ccha:ELD05_12230 or cdf:CD630_04420 or cdf:CD630_32410 or deu:DBW_0111 or btp:D805_1400

3. 4-Guanidinobutanamide amidohydrolase, EC 3.5.1.4
   4-Guanidinobutanamide + H2O → 4-Guanidinobutanoate + NH3  (cytosol)
   Genes: vei:Veis_0353 or fbt:D770_25305 or lagg:B0E33_10030

4. Agmatinase, EC 3.5.3.11
   Agmatine + H2O → Urea + Putrescine  (cytosol)
   Genes: cdf:CD630_08910

5. Acetyl-Coa:Putrescine N-Acetyltransferase, EC 2.3.1.57
   Acetyl-CoA + Putrescine → N-Acetylputrescine + CoA + H+  (cytosol)
   Genes: fno:Fnod_1206 or cad:Curi_c28520 or psn:Pedsa_0823 or erd:G7062_03840 or cdf:CD630_12120 or bcer:BCK_09865 or bmyc:DJ92_5606

6. L-erythro-4-Hydroxyglutamate:2-oxoglutarate aminotransferase, EC 2.6.1.1, 2.6.1.23
   (2S,4R)-2-amino-4-hydroxypentanedioate + 2-Oxoglutarate ⇌ (2R)-2-hydroxy-4-oxopentanedioate + L-Glutamate  (cytosol)
   Genes: cdf:CD630_13390 or pdc:CDIF630_03092 or cdf:CD630_01070

7. Amino-Acid N-Acetyltransferase, EC 2.3.1.1
   Acetyl-CoA + L-Glutamate → N-Acetyl-L-glutamate + CoA + H+  (cytosol)
   Genes: dsy:DSY1415 or cdf:CD630_20330 or csr:Cspa_c42080 or mfz:AOB57_009545

8. 2-N-acetyl-L-ornithine:L-glutamate N-acetyltransferase, EC 2.3.1.35
   N-Acetylornithine + L-Glutamate ⇌ Ornithine + N-Acetyl-L-glutamate  (cytosol)
   Genes: cdf:CD630_20330

9. Ornithine Decarboxylase, EC 4.1.1.17
   Ornithine + H+ → CO2 + Putrescine  (cytosol)
   Genes: nsh:GXM_10276

10. L-Ornithine Ammonia-Lyase (Cyclizing; L-Proline-Forming), EC 4.3.1.12
   Ornithine → L-Proline + NH3  (cytosol)
   Genes: cdf:CD630_05440

11. Proline Racemase, EC 5.1.1.4
   L-Proline → D-Proline  (cytosol)
   Genes: apra:G3A50_21160 or cdf:CD630_32370

12. 1-pyrroline-5-carboxylate reductase, EC 1.5.1.2
   NADP + L-Proline ⇌ 1-Pyrroline-5-carboxylate + NADPH + 2 H+  (cytosol)
   Genes: tphg:FUT81_06700 or cdf:CD630_32810 or fpla:A4U99_07255 or cdc:CD196_1368

13. 1-pyrroline-5-carboxylate reductase, EC 1.5.1.2
   NAD + L-Proline ⇌ NADH + 2 H+ + 1-Pyrroline-5-carboxylate  (cytosol)
   Genes: tphg:FUT81_06700 or cdf:CD630_32810 or fpla:A4U99_07255 or cdc:CD196_1368

14. Carbamoyl-phosphate:L-ornithine carbamoyltransferase, EC 2.1.3.3
   Ornithine + Carbamoylphosphate → Citrulline + Phosphate + H+  (cytosol)
   Genes: cdf:CD630_20300 or csci:HDCHBGLK_00892

15. N-acetyl-L-citrulline amidohydrolase, EC 3.5.1.16
   N-Acetyl-L-citrulline + H2O ⇌ Acetate + Citrulline  (cytosol)
   Genes: cdf:CD630_03030

16. 2-N-acetyl-L-ornithine amidohydrolase, EC 3.5.1.14, 3.5.1.16
   H2O + N-Acetylornithine ⇌ Acetate + Ornithine  (cytosol)
   Genes: cdf:CD630_03030

17. rxn05124, EC 1.4.3.-, 1.4.3.M3
   gamma-L-Glutamylputrescine + H2O + O2 → gamma-glutamyl-gamma-butyraldehyde + NH3 + H2O2  (cytosol)
   Genes: btt:HD73_0482 or bfd:NCTC4823_03406

18. Creatinine iminohydrolase, EC 3.5.4.1, 3.5.4.21
   H2O + H+ + Creatinine ⇌ N-Methylhydantoin + NH3  (cytosol)
   Genes: loki:Lokiarch_40350

19. N-Methylimidazolidine-2,4-dione amidohydrolase (ATP-hydrolysing), EC 3.5.2.14
   2 H2O + ATP + N-Methylhydantoin → N-Carbamoylsarcosine + ADP + Phosphate + 2 H+  (cytosol)
   Genes: erf:FIU90_14340

20. Urea-1-carboxylate amidohydrolase, EC 3.5.1.54
   Allophanate + H2O + 3 H+ → 2 CO2 + 2 NH3  (cytosol)
   Genes: rle:pRL100433 or ndp:E2C04_14660

21. N4-Acetylaminobutanal:NAD+ oxidoreductase, EC 1.2.1.3
   N4-Acetylaminobutanal + H2O + NAD ⇌ 4-Acetamidobutanoate + NADH + 2 H+  (cytosol)
   Genes: cdc:CD196_2070

22. 4-Aminobutyraldehyde:NAD+ oxidoreductase, EC 1.2.1.3
   4-Aminobutanal + H2O + NADP ⇌ NADPH + 2 H+ + GABA  (cytosol)
   Genes: cdc:CD196_2070

23. Atp:L-Arginine Nomega-Phosphotransferase, EC 2.7.3.3
   ATP + L-Arginine ⇌ Phosphoarginine + ADP + H+  (cytosol)
   Genes: nsa:Nitsa_0767

Subsystem: Arginine and proline metabolism